AGORA2 Escherichia coli BW25113: Urea cycle
Organism: Escherichia coli BW25113
7 reactions and 8 genes.

reaction | equation | compartment | EC | gene rule | PMID
N-acetylglutamate synthase | Acetyl-CoA + L-glutamate => N-acetyl-L-glutamate(2-) + CoA + H+ | cytosol | 2.3.1.1 | BW25113_RS14655 | -
Acetylornithine deacetylase, reversible | N(2)-acetyl-L-ornithine + H2O <=> Acetate + Ornithine | cytosol | 3.5.1.14, 3.5.1.16 | BW25113_RS20535 | -
ornithine carbamoyltransferase | Carbamoyl phosphate + Ornithine <=> L-citrulline + H+ + phosphate | cytosol | 2.1.3.3 | BW25113_RS22085 or BW25113_RS01400 | -
Ornithine Decarboxylase | H+ + Ornithine => CO2 + Putrescine | cytosol | 4.1.1.17 | BW25113_RS03580 or BW25113_RS15400 | -
Spermidine Synthase | S-Adenosylmethioninamine + Putrescine => 5-Methylthioadenosine + H+ + Spermidine | cytosol | 2.5.1.16 | BW25113_RS00605 | -
N-acetyl-g-glutamyl-phosphate reductase | 2-acetamido-5-oxopentanoate + NADP+ + phosphate <=> N-acetyl-L-gamma-glutamyl phosphate(3-) + H+ + NADPH | cytosol | 1.2.1.38 | BW25113_RS20540 | -
L-Glutamate 5-Semialdehyde Dehydratase (Spontaneous) | L-Glutamate 5-semialdehyde => 1-Pyrroline-5-carboxylate + H2O + H+ | cytosol | - | - | -

Genes: BW25113_RS14655, BW25113_RS20535, BW25113_RS20540, BW25113_RS22085, BW25113_RS01400, BW25113_RS03580, BW25113_RS15400, BW25113_RS00605